pseudouridine degradation in an organism or community that the file does not name
Subsystem of output (mishakula-group/BioEMMA_article), a genome-scale metabolic model of an organism or community that the file does not name. It holds 3 reactions and 3 genes.

1. uracil hydro-lyase (adding D-ribose 5-phosphate;pseudouridine-5'-phosphate-forming) (rxn00776_c0), EC 4.2.1.70
   ribose-5-phosphate + Uracil <=> H2O + Pseudouridine 5'-phosphate  (cytosol)
   Genes: GJPNBCKF_02644

2. uracil hydro-lyase (adding D-ribose 5-phosphate;pseudouridine-5'-phosphate-forming) (rxn15113_c0), EC 4.2.1.70
   Uracil + alpha-D-Ribose 5-phosphate <=> H2O + Pseudouridine 5'-phosphate  (cytosol)
   Genes: GJPNBCKF_02644

3. ATP:pseudouridine 5'-phosphotransferase (rxn02375_c0), EC 2.7.1.83
   ATP + Pseudouridine => H+ + ADP + Pseudouridine 5'-phosphate  (cytosol)
   Genes: GJPNBCKF_02639 or GJPNBCKF_02645

Genes: GJPNBCKF_02644, GJPNBCKF_02639, GJPNBCKF_02645